Tryptophan metabolism in Clostridium difficile (strain 630)
Subsystem of Path2Models BMID000000140656, a genome-scale metabolic model of Clostridium difficile (strain 630). It holds 8 reactions and 10 genes.
The model assigns no subsystems; reactions are grouped by the KEGG pathway of their KEGG reaction, so a group may be only a fragment of its pathway. Arrows are two-way because the pipeline did not curate directions.

1. Acetyl-CoA:acetyl-CoA C-acetyltransferase (MNXR341_i), EC 2.3.1.16, 2.3.1.9
   CoA + acetoacetyl-CoA(4-) ⇌ 2 acetyl-CoA(4-)  (intracellular)
   Genes: CD630_10590 or CD630_26760

2. 3-Indoleacetonitrile aminohydrolase (MNXR3912_i), EC 3.5.5.1
   H(+) + indole-3-acetonitrile + 2 H2O ⇌ H(+) + NH4(+) + indole-3-acetate  (intracellular)
   Genes: CD630_28420 or MetaCyc_GJFE_3072_MONOMER

3. Indole-3-acetaldehyde:NAD+ oxidoreductase (MNXR654_i), EC 1.2.1.3
   H2O + indole-3-acetaldehyde + NAD(+) ⇌ 2 H(+) + NADH(2-) + indole-3-acetate  (intracellular)
   Genes: CD630_22060 or MetaCyc_GJFE_2416_MONOMER

4. 5-Hydroxyindoleacetaldehyde:NAD+ oxidoreductase (MNXR275_i), EC 1.2.1.3
   2 H(+) + NADH(2-) + (5-hydroxyindol-3-yl)acetate ⇌ (5-hydroxyindol-3-yl)acetaldehyde + H2O + NAD(+)  (intracellular)
   Genes: CD630_22060 or MetaCyc_GJFE_2416_MONOMER

5. 5-hydroxyindoleacetaldehyde:oxygen oxidoreductase (MNXR274_i), EC 1.2.3.1
   H(+) + (5-hydroxyindol-3-yl)acetate + hydrogen peroxide ⇌ (5-hydroxyindol-3-yl)acetaldehyde + H2O + dioxygen  (intracellular)
   Genes: CD630_22060

6. (S)-3-Hydroxybutanoyl-CoA:NAD+ oxidoreductase (MNXR2899_i), EC 1.1.1.157, 1.1.1.211, 1.1.1.35
   H(+) + NADH(2-) + acetoacetyl-CoA(4-) ⇌ (S)-3-hydroxybutanoyl-CoA(4-) + NAD(+)  (intracellular)
   Genes: CD630_10580

7. (S)-3-Hydroxybutanoyl-CoA hydro-lyase (MNXR1863_i), EC 4.2.1.-, 4.2.1.116, 4.2.1.17, 4.2.1.55
   H2O + crotonoyl-CoA(4-) ⇌ (S)-3-hydroxybutanoyl-CoA(4-)  (intracellular)
   Genes: CD630_08000 or CD630_10570 or MetaCyc_GJFE_1208_MONOMER

8. R04293 (MNXR4558_i)
   H2O + quinolinate(2-) ⇌ cis,cis-2-amino-3-(3-oxoprop-1-enyl)but-2-enedioate  (intracellular)

Genes: CD630_10590, CD630_26760, CD630_22060, MetaCyc_GJFE_2416_MONOMER, CD630_28420, MetaCyc_GJFE_3072_MONOMER, CD630_08000, CD630_10570, MetaCyc_GJFE_1208_MONOMER, CD630_10580